GDP-mannose biosynthesis in Bacteroides caecimuris
Subsystem of I48 (AGStecher/OMM12-Resource), a genome-scale metabolic model of Bacteroides caecimuris. It holds 6 reactions and 3 genes.

1. D-glucose-6-phosphate aldose-ketose-isomerase, EC 5.3.1.9
   D-glucose-6-phosphate <=> D-fructose-6-phosphate  (cytosol)
   Genes: QQR16596_1
   KEGG R00771; MetaNetX MNXR106678

2. beta-D-Glucose 6-phosphate ketol-isomerase, EC 5.3.1.9
   beta-D-Glucose 6-phosphate <=> D-fructose-6-phosphate  (cytosol)
   Genes: QQR16596_1

3. D-Mannose 6-phosphate 1,6-phosphomutase, EC 5.4.2.8, 2.7.5.7
   D-mannose-6-phosphate <=> D-Mannose1-phosphate  (cytosol)
   Genes: QQR16988_1
   KEGG R01818; MetaNetX MNXR101729

4. GTP:alpha-D-mannose-1-phosphate guanylyltransferase, EC 2.7.7.13
   GTP + D-Mannose1-phosphate => PPi + GDP-mannose  (cytosol)
   Genes: QQR16102_1
   KEGG R00885; MetaNetX MNXR101375

5. alpha-D-Glucose 6-phosphate ketol-isomerase, EC 5.3.1.9
   D-glucose-6-phosphate <=> beta-D-Glucose 6-phosphate  (cytosol)
   Genes: QQR16596_1

6. alpha-D-Glucose 6-phosphate ketol-isomerase, EC 5.3.1.9
   6-O-phosphonato-alpha-D-glucopyranose <=> 6-O-phosphonato-beta-D-fructofuranose  (cytosol)
   Genes: QQR16596_1